One subsystem of 1916228.0 (lanl/friendlyNets), a genome-scale metabolic model of Candidatus Gastranaerophilales bacterium HUM_7: 3 reactions and 3 genes.
The model file names no subsystems; reactions are grouped by the subsystem or pathway that their identifiers have in BiGG, VMH, KEGG or MetaCyc, so a group may be only a fragment of its pathway.

reaction | equation | compartment | EC | gene rule | PMID
UDPglucose 4-epimerase | UDP-glucose ⇌ UDP-galactose | cytosol | 5.1.3.2 | DAA91283.1 | -
UDP-D-galactopyranose furanomutase | UDP-galactose ⇌ UDP-D-galacto-1,4-furanose | cytosol | 5.4.99.9 | DAA93050.1 | -
N-Acetyl-D-galactosamine 6-phosphate amidohydrolase | N-Acetyl-D-galactosamine 6-phosphate + H2O ⇌ D-Galactosamine 6-phosphate + Acetate | cytosol | 3.5.1.25 | DAA91530.1 | -

Subsystem: Galactose metabolism